# Phosphatidylcholine Biosynthesis PC(22:1(13Z)/20:4(5Z,8Z,11Z,14Z)) (SMP0014841, PW015712)

Organism: Homo sapiens
Category: Metabolic

## Description
Phosphatidylcholines (PC) are a class of phospholipids that incorporate a phosphocholine headgroup into a diacylglycerol backbone. They are the most abundant phospholipid in eukaryotic cell membranes and has both structural and signalling roles. In eukaryotes, there exist two phosphatidylcholine biosynthesis pathways: the Kennedy pathway and the methylation pathway. The Kennedy pathway begins with the direct phosphorylation of free choline into phosphocholine followed by conversion into CDP-choline and subsequently phosphatidylcholine. It is the major synthesis route in animals. The methylation pathway involves the 3 successive methylations of phosphatidylethanolamine to form phosphatidylcholine. The first reaction of the Kennedy pathway involves the cytosol-localized enzyme choline/ethanolamine kinase catalyzing the conversion of choline into phosphocholine. Second, choline-phosphate cytidylyltransferase, localized to the endoplasmic reticulum membrane, catalyzes the conversion of phosphocholine to CDP-choline. Last, choline/ethanolaminephosphotransferase catalyzes phosphatidylcholine biosynthesis from CDP-choline. It requires either magnesium or manganese ions as cofactors. A parallel Kennedy pathway forms phosphatidylethanolamine from ethanolamine - the only difference being a different enzyme, ethanolamine-phosphate cytidylyltransferase, catalyzing the second step. Phosphatidylethanolamine is also synthesized from phosphatidylserine in the mitochondrial membrane by phosphatidylserine decarboxylase. Phosphatidylethanolamine funnels into the methylation pathway in which phosphatidylethanolamine N-methyltransferase (PEMT) then catalyzes three sequential N-methylation steps to convert phosphatidylethanolamine to phosphatidylcholine. PEMT uses S-adenosyl-L-methionine as a methyl donor.

## Steps
1. Ethanolamine + Adenosine triphosphate => Adenosine diphosphate + Hydrogen Ion + O-Phosphoethanolamine; catalyst: Choline kinase alpha (CHKA); EC 2.7.1.82
2. Cytidine triphosphate + O-Phosphoethanolamine => CDP-Ethanolamine + Pyrophosphate; catalyst: Ethanolamine-phosphate cytidylyltransferase (PCYT2); EC 2.7.7.14
3. DG(22:1(13Z)/20:4(5Z,8Z,11Z,14Z)/0:0) + CDP-Ethanolamine => Cytidine monophosphate + PE(22:1(13Z)/20:4(5Z,8Z,11Z,14Z)); catalyst: Choline/ethanolaminephosphotransferase 1 (CEPT1)
4. PE(22:1(13Z)/20:4(5Z,8Z,11Z,14Z)) + S-Adenosylmethionine => PE-NMe(22:1(13Z)/20:4(5Z,8Z,11Z,14Z)) + S-Adenosylhomocysteine; catalyst: Phosphatidylethanolamine N-methyltransferase (PEMT)
5. PE-NMe(22:1(13Z)/20:4(5Z,8Z,11Z,14Z)) + S-Adenosylmethionine => S-Adenosylhomocysteine + PE-NMe2(22:1(13Z)/20:4(5Z,8Z,11Z,14Z)); catalyst: Phosphatidylethanolamine N-methyltransferase (PEMT); EC 2.1.1.71
6. PE-NMe2(22:1(13Z)/20:4(5Z,8Z,11Z,14Z)) + S-Adenosylmethionine => S-Adenosylhomocysteine + PC(22:1(13Z)/20:4(5Z,8Z,11Z,14Z)); catalyst: Phosphatidylethanolamine N-methyltransferase (PEMT); EC 2.1.1.71
7. Choline + Adenosine triphosphate => Adenosine diphosphate + Phosphorylcholine; catalyst: Choline kinase alpha (CHKA)
8. Cytidine triphosphate + Phosphorylcholine => CDP-Choline + Pyrophosphate; catalyst: Choline-phosphate cytidylyltransferase A (PCYT1A); EC 2.7.7.15
9. DG(22:1(13Z)/20:4(5Z,8Z,11Z,14Z)/0:0) + CDP-Choline => Cytidine monophosphate + PC(22:1(13Z)/20:4(5Z,8Z,11Z,14Z)) + Hydrogen Ion; catalyst: Choline/ethanolaminephosphotransferase 1 (CEPT1)
10. PS(22:1(13Z)/20:4(5Z,8Z,11Z,14Z)) => PE(22:1(13Z)/20:4(5Z,8Z,11Z,14Z)) + Carbon dioxide; catalyst: Phosphatidylserine decarboxylase proenzyme (PISD)

## Proteins
Phosphatidylethanolamine N-methyltransferase (PEMT, Q9UBM1); Phosphatidylserine decarboxylase proenzyme (PISD, Q9UG56); Ethanolamine-phosphate cytidylyltransferase (PCYT2, Q99447); Choline/ethanolaminephosphotransferase 1 (CEPT1, Q9Y6K0); Choline kinase alpha (CHKA, P35790); Choline-phosphate cytidylyltransferase A (PCYT1A, P49585)

## Metabolites
Adenosine diphosphate; Adenosine triphosphate; CDP-Choline; CDP-Ethanolamine; Carbon dioxide; Choline; Cytidine monophosphate; Cytidine triphosphate; DG(22:1(13Z)/20:4(5Z,8Z,11Z,14Z)/0:0); Ethanolamine; Hydrogen Ion; O-Phosphoethanolamine; PC(22:1(13Z)/20:4(5Z,8Z,11Z,14Z)); PE(22:1(13Z)/20:4(5Z,8Z,11Z,14Z)); PE-NMe(22:1(13Z)/20:4(5Z,8Z,11Z,14Z)); PE-NMe2(22:1(13Z)/20:4(5Z,8Z,11Z,14Z)); PS(22:1(13Z)/20:4(5Z,8Z,11Z,14Z)); Phosphorylcholine; Pyrophosphate; S-Adenosylhomocysteine; S-Adenosylmethionine

## References
PMID 19915674, PMID 22791820, PMID 10893425, PMID 24387990, PMID 24387991, PMID 7918629, PMID 9083101, PMID 14702039